Organism: Homo sapiens
Category: Metabolic

Description
A triglyceride (TG, triacylglycerol, TAG, or triacylglyceride) is an ester derived from glycerol and three fatty acids. Triglycerides are the main constituents of body fat in humans and other animals, as well as vegetable fat. They are also present in the blood to enable the bidirectional transference of adipose fat and blood glucose from the liver, and are a major component of human skin oils. (Wikipedia) De novo biosynthesis of triglycerides is also known as the phosphatidic acid pathway, and it is mainly associated with the liver and adipose tissue. All membrane-localized enzymes are coloured dark green in the image. First, dihydroxyacetone phosphate (or glycerone phosphate) from glycolysis is used by the cytosolic enzyme glycerol-3-phosphate dehydrogenase [NAD(+)] to synthesize sn-glycerol 3-phosphate. Second, the mitochondrial outer membrane enzyme glycerol-3-phosphate acyltransferase esterifies an acyl-group to the sn-1 position of sn-glycerol 3-phosphate to form 1-acyl-sn-glycerol 3-phosphate (lysophosphatidic acid or LPA). The next three steps are localized to the endoplasmic reticulum membrane. The enzyme 1-acyl-sn-glycerol-3-phosphate acyltransferase converts LPA into phosphatidic acid (1,2-diacyl-sn-glycerol 3-phosphate) by esterifying an acyl-group to the sn-2 position of the glycerol backbone. Next, magnesium-dependent phosphatidate phosphatase catalyzes the conversion of phosphatidic acid into diacylglycerol. Last, the enzyme diacylglycerol O-acyltransferase synthesizes triacylglycerol from diacylglycerol and a fatty acyl-CoA.

Reactions and transport
1. NADH + Dihydroxyacetone phosphate + Hydrogen Ion => NAD + Glycerol 3-phosphate; enzyme: Glycerol-3-phosphate dehydrogenase [NAD(+)], cytoplasmic (GPD1)
2. Tetracosanoyl-CoA + Glycerol 3-phosphate => Coenzyme A + LPA(24:0/0:0); enzyme: Glycerol-3-phosphate acyltransferase 1, mitochondrial (GPAM)
3. alpha-Linolenoyl-CoA + LPA(24:0/0:0) => Coenzyme A + PA(24:0/18:3(9Z,12Z,15Z)); enzyme: 1-acyl-sn-glycerol-3-phosphate acyltransferase alpha (AGPAT1)
4. Water + PA(24:0/18:3(9Z,12Z,15Z)) => DG(24:0/18:3(9Z,12Z,15Z)/0:0) + Phosphate; enzyme: Phosphatidate phosphatase LPIN1 (LPIN1)
5. DG(24:0/18:3(9Z,12Z,15Z)/0:0) + alpha-Linolenoyl-CoA => Coenzyme A + TG(24:0/18:3(9Z,12Z,15Z)/18:3(9Z,12Z,15Z)); enzyme: Diacylglycerol O-acyltransferase 1 (DGAT1)

Linked pathways
Glycolysis via Dihydroxyacetone phosphate

Proteins
Glycerol-3-phosphate acyltransferase 1, mitochondrial (GPAM, Q9HCL2); Glycerol-3-phosphate dehydrogenase [NAD(+)], cytoplasmic (GPD1, P21695); 1-acyl-sn-glycerol-3-phosphate acyltransferase alpha (AGPAT1, Q99943); Diacylglycerol O-acyltransferase 1 (DGAT1, O75907); Phosphatidate phosphatase LPIN1 (LPIN1, Q14693)

Metabolites
Coenzyme A; DG(24:0/18:3(9Z,12Z,15Z)/0:0); Dihydroxyacetone phosphate; Glycerol 3-phosphate; Hydrogen Ion; LPA(24:0/0:0); NAD; NADH; PA(24:0/18:3(9Z,12Z,15Z)); Phosphate; TG(24:0/18:3(9Z,12Z,15Z)/18:3(9Z,12Z,15Z)); Tetracosanoyl-CoA; Water; alpha-Linolenoyl-CoA

References
PMID 18238778, PMID 21873652, PMID 16214399, PMID 8944226, PMID 24549054, PMID 7772607, PMID 14702039, PMID 17974005

Pathway: De Novo Triacylglycerol Biosynthesis TG(24:0/18:3(9Z,12Z,15Z)/18:3(9Z,12Z,15Z)) (SMP0020528, PW021403)